Dietary fiber binding in Mus musculus
Subsystem of Mus musculus (SchroederLabWSU/ecMMU1868-TPS), a genome-scale metabolic model of Mus musculus. It holds 12 reactions.

1. Binding of betaglucans with glycocholate in the intestinal lumen, reducing serum cholsterol levels.
   Beta-Glucans + Glycocholate -> Beta Glucan-Glycocholate Complex  (extracellular)

2. Binding of betaglucans with taurocholate in the intestinal lumen, reducing serum cholsterol levels.
   Beta-Glucans + Taurocholic acid -> Beta Glucan-Taurocholic Acid Complex  (extracellular)

3. Binding of betaglucans with taurodeoxycholate in the intestinal lumen, reducing serum cholsterol levels.
   Beta-Glucans + Taurodeoxycholic Acid -> Beta Glucan-Taurodeoxycholic Acid Complex  (extracellular)

4. Binding of guar gums with deoxyxholic acid in the intestinal lumen, reducing serum cholsterol levels.
   Deoxycholate + Gums -> Guar Gum-Deoxyxholic Acid Complex  (extracellular)

5. Binding of guar gums with glycocholate in the intestinal lumen, reducing serum cholsterol levels.
   Glycocholate + Gums -> Guar Gum-Glycocholate Complex  (extracellular)

6. Binding of guar gums with taurocholate in the intestinal lumen, reducing serum cholsterol levels.
   Gums + Taurocholic acid -> Guar Gum-Taurocholic Acid Complex  (extracellular)

7. Binding of pectins with deoxycholic acid in the intestinal lumen, reducing serum cholsterol levels.
   Deoxycholate + H+ + Pectin -> Pectin-Deoxycholic Acid Complex  (extracellular)

8. Binding of pectins with glycocholate in the intestinal lumen, reducing serum cholsterol levels.
   Glycocholate + H+ + Pectin -> Pectin-Glycocholate Complex  (extracellular)

9. Binding of pectins with taurocholate in the intestinal lumen, reducing serum cholsterol levels.
   H+ + Pectin + Taurocholic acid -> Pectin-Taurocholic Acid Complex  (extracellular)

10. Binding of psyllium with glycocholate in the intestinal lumen, reducing serum cholsterol levels.
   Glycocholate + Psyllium -> Psillium-Glycocholic Acid Complex  (extracellular)

11. Binding of psyllium with taurocholate in the intestinal lumen, reducing serum cholsterol levels.
   Psyllium + Taurocholic acid -> Psyllium-Taurocholic Acid Complex  (extracellular)

12. Binding of psyllium with taurodeoxycholate in the intestinal lumen, reducing serum cholsterol levels.
   Psyllium + Taurodeoxycholic Acid -> Psyllium-Taurodeoxycholic Acid Complex  (extracellular)